One subsystem of bin.2 (chinnyy/Gapseq_sponge_MAGs), a genome-scale metabolic model of an organism or community that the file does not name: 30 reactions and 2 genes.

1. (3R)-3-Hydroxypalmitoyl-[acyl-carrier-protein]:NADP+ oxidoreductase, EC 1.1.1.100
   NADP + R-3-hydroxypalmitoyl-acyl-carrierprotein- <-> H+ + NADPH + 3-oxohexadecanoyl-acp  (cytosol)
   Genes: contig_16_1866561_1865902
   KEGG R04543; MetaNetX MNXR94946

2. (3R)-3-Hydroxyhexanoyl-[acyl-carrier-protein]:NADP+ oxidoreductase, EC 1.1.1.100
   NADP + D-3-Hydroxyhexanoyl-[acp] <-> H+ + NADPH + 3-Oxohexanoyl-[acp]  (cytosol)
   Genes: contig_16_1866561_1865902
   KEGG R04953; MetaNetX MNXR94952

3. (3R)-3-Hydroxybutanoyl-[acyl-carrier protein]:NADP+ oxidoreductase, EC 1.1.1.100
   NADP + (R)-3-Hydroxybutanoyl-[acyl-carrier protein] <-> H+ + NADPH + Acetoacetyl-ACP  (cytosol)
   Genes: contig_16_1866561_1865902
   KEGG R04533; MetaNetX MNXR94951

4. (3R)-3-Hydroxydodecanoyl-[acyl-carrier-protein]:NADP+ oxidoreductase, EC 1.1.1.100
   NADP + D-3-Hydroxydodecanoyl-[acp] <-> H+ + NADPH + 3-oxododecanoyl-acp  (cytosol)
   Genes: contig_16_1866561_1865902
   KEGG R04964; MetaNetX MNXR94942

5. (3R)-3-Hydroxyoctanoyl-[acyl-carrier-protein]:NADP+ oxidoreductase, EC 1.1.1.100
   NADP + (R)-3-Hydroxyoctanoyl-[acyl-carrier protein] <-> H+ + NADPH + 3-oxooctanoyl-acp  (cytosol)
   Genes: contig_16_1866561_1865902
   KEGG R04536; MetaNetX MNXR94953

6. (3R)-3-Hydroxytetradecanoyl-[acyl-carrier-protein]:NADP+ oxidoreductase, EC 1.1.1.100
   NADP + HMA <-> H+ + NADPH + 3-oxotetradecanoyl-acp  (cytosol)
   Genes: contig_16_1866561_1865902
   KEGG R04566; MetaNetX MNXR94944

7. Octanoyl-[acyl-carrier protein]:malonyl-[acyl-carrier-protein] C-acyltransferase (decarboxylating), EC 2.3.1.179, 2.3.1.41
   H+ + Octanoyl-ACP + Malonyl-acyl-carrierprotein- -> CO2 + 3-oxodecanoyl-acp + ACP  (cytosol)
   Genes: contig_16_1865657_1864572
   KEGG R04960; MetaNetX MNXR109251

8. (3R)-3-Hydroxydecanoyl-[acyl-carrier-protein]:NADP+ oxidoreductase, EC 1.1.1.100
   H+ + NADPH + 3-oxodecanoyl-acp -> NADP + (R)-3-Hydroxydecanoyl-[acyl-carrier protein]  (cytosol)
   Genes: contig_16_1866561_1865902
   KEGG R04534; MetaNetX MNXR94941

9. Tetradecanoyl-[acyl-carrier protein]:malonyl-[acyl-carrier-protein] C-acyltransferase (decarboxylating), EC 2.3.1.179, 2.3.1.41
   H+ + Myristoyl-ACP + Malonyl-acyl-carrierprotein- -> CO2 + 3-oxohexadecanoyl-acp + ACP  (cytosol)
   Genes: contig_16_1865657_1864572
   KEGG R04968; MetaNetX MNXR109257

10. dodecanoyl-[acyl-carrier-protein]:malonyl-[acyl-carrier-protein] C-acyltransferase (decarboxylating), EC 2.3.1.179, 2.3.1.41
   H+ + Dodecanoyl-ACP + Malonyl-acyl-carrierprotein- -> CO2 + 3-oxotetradecanoyl-acp + ACP  (cytosol)
   Genes: contig_16_1865657_1864572
   KEGG R04726; MetaNetX MNXR109082

11. butyryl-[acyl-carrier protein]:malonyl-[acyl-carrier-protein] C-acyltransferase (decarboxylating), EC 2.3.1.179, 2.3.1.41
   H+ + Butyryl-ACP + Malonyl-acyl-carrierprotein- -> CO2 + 3-Oxohexanoyl-[acp] + ACP  (cytosol)
   Genes: contig_16_1865657_1864572
   KEGG R04952; MetaNetX MNXR109245

12. Decanoyl-[acyl-carrier protein]:malonyl-[acyl-carrier-protein] C-acyltransferase (decarboxylating), EC 2.3.1.179, 2.3.1.41
   H+ + Decanoyl-ACP + Malonyl-acyl-carrierprotein- -> CO2 + 3-oxododecanoyl-acp + ACP  (cytosol)
   Genes: contig_16_1865657_1864572
   KEGG R04963; MetaNetX MNXR109254

13. hexanoyl-[acyl-carrier protein]:malonyl-[acyl-carrier-protein] C-acyltransferase (decarboxylating), EC 2.3.1.179, 2.3.1.41
   H+ + Hexanoyl-ACP + Malonyl-acyl-carrierprotein- -> CO2 + 3-oxooctanoyl-acp + ACP  (cytosol)
   Genes: contig_16_1865657_1864572
   KEGG R04957; MetaNetX MNXR109248

14. 3-oxoacyl-[acyl-carrier-protein] synthase (n-C12:1), EC 2.3.1.179, 2.3.1.41
   H+ + Malonyl-acyl-carrierprotein- + cis-dec-3-enoyl-[acyl-carrier protein] -> CO2 + ACP + 3-oxo-cis-dodec-5-enoyl-[acyl-carrier protein]  (cytosol)
   Genes: contig_16_1865657_1864572

15. 3-oxoacyl-[acyl-carrier-protein] reductase (n-C12:1), EC 1.1.1.100
   H+ + NADPH + 3-oxo-cis-dodec-5-enoyl-[acyl-carrier protein] <-> NADP + (R)-3-hydroxy-cis-dodec-5-enoyl-[acyl-carrier protein]  (cytosol)
   Genes: contig_16_1866561_1865902

16. 3-oxoacyl-[acyl-carrier-protein] synthase (n-C14:1), EC 2.3.1.179, 2.3.1.41
   H+ + Malonyl-acyl-carrierprotein- + cis-dodec-5-enoyl-[acyl-carrier protein] -> CO2 + ACP + 3-oxo-cis-myristol-7-eoyl-[acyl-carrier protein]  (cytosol)
   Genes: contig_16_1865657_1864572

17. 3-oxoacyl-[acyl-carrier-protein] reductase (n-C14:1), EC 1.1.1.100
   H+ + NADPH + 3-oxo-cis-myristol-7-eoyl-[acyl-carrier protein] <-> NADP + (R)-3-hydroxy-cis-myristol-7-eoyl-[acyl-carrier protein]  (cytosol)
   Genes: contig_16_1866561_1865902

18. 3-oxoacyl-[acyl-carrier-protein] synthase (n-C16:1), EC 2.3.1.179, 2.3.1.41
   H+ + Malonyl-acyl-carrierprotein- + Tetradecenoyl-ACP -> CO2 + ACP + 3-oxo-cis-palm-9-eoyl-[acyl-carrier protein]  (cytosol)
   Genes: contig_16_1865657_1864572

19. 3-oxoacyl-[acyl-carrier-protein] reductase (n-C16:1), EC 1.1.1.100
   H+ + NADPH + 3-oxo-cis-palm-9-eoyl-[acyl-carrier protein] <-> NADP + (R)-3-hydroxy-cis-palm-9-eoyl-[acyl-carrier protein]  (cytosol)
   Genes: contig_16_1866561_1865902

20. 3-oxoacyl-[acyl-carrier-protein] synthase (n-C18:0), EC 2.3.1.179, 2.3.1.41
   H+ + Malonyl-acyl-carrierprotein- + Palmitoyl-ACP -> CO2 + ACP + 3-Oxooctadecanoyl-[acyl-carrier protein]  (cytosol)
   Genes: contig_16_1865657_1864572

21. 3-oxoacyl-[acyl-carrier-protein] reductase (n-C18:0), EC 1.1.1.100
   H+ + NADPH + 3-Oxooctadecanoyl-[acyl-carrier protein] <-> NADP + R-3-Hydroxyoctadecanoyl-acyl-carrierprotein-  (cytosol)
   Genes: contig_16_1866561_1865902

22. 3-oxoacyl-[acyl-carrier-protein] synthase (n-C18:1), EC 2.3.1.179, 2.3.1.41
   H+ + Malonyl-acyl-carrierprotein- + Hexadecenoyl-ACP -> CO2 + ACP + 3-oxo-cis-vacc-11-enoyl-[acyl-carrier protein]  (cytosol)
   Genes: contig_16_1865657_1864572

23. 3-oxoacyl-[acyl-carrier-protein] reductase (n-C18:1), EC 1.1.1.100
   H+ + NADPH + 3-oxo-cis-vacc-11-enoyl-[acyl-carrier protein] <-> NADP + (R)-3-hydroxy-cis-vacc-11-enoyl-[acyl-carrier protein]  (cytosol)
   Genes: contig_16_1866561_1865902

24. b-ketoacyl synthetase (Iso-C14:0), EC 2.3.1.179, 2.3.1.41
   12 H+ + 8 NADPH + 4 Malonyl-acyl-carrierprotein- + Iso-C6:0 ACP -> 4 CO2 + 8 NADP + 4 H2O + 4 ACP + Iso-C14:0 ACP  (cytosol)
   Genes: contig_16_1865657_1864572

25. b-ketoacyl synthetase (Iso-C15:0), EC 2.3.1.179, 2.3.1.41
   12 H+ + 8 NADPH + 4 Malonyl-acyl-carrierprotein- + Iso-C7:0 ACP -> 4 CO2 + 8 NADP + 4 H2O + 4 ACP + iso-C15:0 ACP  (cytosol)
   Genes: contig_16_1865657_1864572

26. b-ketoacyl synthetase (C15:0), EC 2.3.1.179, 2.3.1.41
   15 H+ + 10 NADPH + 5 Malonyl-acyl-carrierprotein- + Fatty Acid (n-C5:0 ACP) -> 5 CO2 + 10 NADP + 5 H2O + 5 ACP + pentadecanoyl-ACP (n-C15:0ACP)  (cytosol)
   Genes: contig_16_1865657_1864572

27. b-ketoacyl synthetase (Iso-C16:0), EC 2.3.1.179, 2.3.1.41
   15 H+ + 10 NADPH + 5 Malonyl-acyl-carrierprotein- + Iso-C6:0 ACP -> 5 CO2 + 10 NADP + 5 H2O + 5 ACP + Iso-C16:0 ACP  (cytosol)
   Genes: contig_16_1865657_1864572

28. b-ketoacyl synthetase (C17:0), EC 2.3.1.179, 2.3.1.41
   18 H+ + 12 NADPH + 6 Malonyl-acyl-carrierprotein- + Fatty Acid (n-C5:0 ACP) -> 6 CO2 + 12 NADP + 6 H2O + 6 ACP + heptadecanoyl-ACP (n-C17:0ACP)  (cytosol)
   Genes: contig_16_1865657_1864572

29. MALONYL-ACPDECARBOX-RXN, EC 2.3.1.179, 2.3.1.41
   H+ + Malonyl-acyl-carrierprotein- -> CO2 + Acetyl-ACP  (cytosol)
   Genes: contig_16_1865657_1864572

30. Acyl-[acyl-carrier-protein]:malonyl-[acyl-carrier-protein] C-acyltransferase (decarboxylating), EC 2.3.1.179, 2.3.1.41
   H+ + Malonyl-acyl-carrierprotein- + Acetyl-ACP -> CO2 + Acetoacetyl-ACP + ACP  (cytosol)
   Genes: contig_16_1865657_1864572
   KEGG R04355; MetaNetX MNXR100912

Genes: contig_16_1866561_1865902, contig_16_1865657_1864572

Subsystem: tetradecanoate biosynthesis (mitochondria)